Fatty Acid Degradation in Lentilactobacillus parabuchneri DSM 5707 = NBRC 107865
Subsystem of Lactobacillus parabuchneri DSM 5707 = NBRC 107865 (Tjmoutinho/Lactobacillus), a genome-scale metabolic model of Lentilactobacillus parabuchneri DSM 5707 = NBRC 107865. It holds 3 reactions and 9 genes.
The model file names no subsystems; reactions are grouped by the subsystem or pathway that their identifiers have in BiGG, VMH, KEGG or MetaCyc, so a group may be only a fragment of its pathway.

reaction | equation | compartment | EC | gene rule | PMID
rxn01451_c: (S)-3-Hydroxybutanoyl-CoA:NAD+ oxidoreductase | NAD + (S)-3-Hydroxybutyryl-CoA <=> NADH + H+ + Acetoacetyl-CoA | cytosol | 1.1.1.211, 1.1.1.35 | (1423784_._4_._peg_._1056 or 1423784_._4_._peg_._1165 or 1423784_._4_._peg_._1922) or (1423784_._4_._peg_._1056 or 1423784_._4_._peg_._1165 or 1423784_._4_._peg_._1922) | -
rxn00178_c: Acetyl-CoA:acetyl-CoA C-acetyltransferase | 2 Acetyl-CoA <=> CoA + Acetoacetyl-CoA | cytosol | 2.3.1.9 | 1423784_._4_._peg_._947 or 1423784_._4_._peg_._947 | -
rxn05871_c: primary_alcohol:NAD+ oxidoreductase | NAD + 1-Alcohol <=> NADH + H+ + RCHO | cytosol | 1.1.1.1, 1.1.1.71 | 1423784_._4_._peg_._1514 or 1423784_._4_._peg_._2025 or 1423784_._4_._peg_._40 or 1423784_._4_._peg_._415 or 1423784_._4_._peg_._791 | -

Genes: 1423784_._4_._peg_._1056, 1423784_._4_._peg_._1165, 1423784_._4_._peg_._1922, 1423784_._4_._peg_._947, 1423784_._4_._peg_._1514, 1423784_._4_._peg_._2025, 1423784_._4_._peg_._40, 1423784_._4_._peg_._415, 1423784_._4_._peg_._791